Pathway: Tyrosine metabolism - Halomonas sp. 'Soap Lake #7'
KEGG pathway haso00350
Organism: Halomonas sp. 'Soap Lake #7' (Prokaryotes > Bacteria > other Gammaproteobacteria > Halomonas)
Derived from the reference map by orthology, which does not show that the pathway is active here.
Only part of this genome's gene assignments is listed here.
Class: Metabolism > Amino acid metabolism

Tyrosine degradation, tyrosine => homogentisate (module M00044, partly present)
Step 1: L-Tyrosine <=> 3-(4-Hydroxyphenyl)pyruvate. L-Tyrosine + 2-Oxoglutarate <=> 3-(4-Hydroxyphenyl)pyruvate + L-Glutamate (R00734, EC 2.6.1.1, 2.6.1.9). Catalysed by aspartate aminotransferase: B2G49_08300; histidinol-phosphate aminotransferase: B2G49_13155, B2G49_21180.
Step 2: 3-(4-Hydroxyphenyl)pyruvate => Homogentisate. 3-(4-Hydroxyphenyl)pyruvate + Oxygen <=> Homogentisate + CO2 (R02521, EC 1.13.11.27). Catalysed by 4-hydroxyphenylpyruvate dioxygenase: B2G49_16995.
Step 3: Homogentisate => 4-Maleylacetoacetate. Homogentisate + Oxygen <=> 4-Maleylacetoacetate (R02519, EC 1.13.11.5). Catalysed by homogentisate 1,2-dioxygenase: B2G49_16940.
Step 4: 4-Maleylacetoacetate <=> 4-Fumarylacetoacetate (R03181, EC 5.2.1.2). Catalysed by maleylacetoacetate isomerase: B2G49_16950.
Step 5: 4-Fumarylacetoacetate => Acetoacetate + Fumarate. Acetoacetate + Fumarate <=> 4-Fumarylacetoacetate + H2O (R01364, EC 3.7.1.2). Catalysed by fumarylacetoacetate (FAA) hydrolase: B2G49_16945.

Further reactions
- 5-Carboxymethyl-2-hydroxymuconate <=> 5-Carboxy-2-oxohept-3-enedioate (R04379, EC 5.3.3.10). Catalysed by 5-carboxymethyl-2-hydroxymuconate isomerase: B2G49_08460.
- Tyramine => 4-Hydroxyphenylacetaldehyde. Tyramine + H2O + Oxygen <=> 4-Hydroxyphenylacetaldehyde + Ammonia + Hydrogen peroxide (R02382, EC 1.4.3.4). Catalysed by monoamine oxidase: B2G49_01120.
- 4-Hydroxyphenylacetaldehyde => 4-Hydroxyphenylethanol. 4-Hydroxyphenylethanol + NAD+ <=> 4-Hydroxyphenylacetaldehyde + NADH + H+ (R04304, EC 1.1.1.90). Catalysed by aryl-alcohol dehydrogenase: B2G49_18260.
- 2,4-Dihydroxyhept-2-enedioate => Succinate semialdehyde. Succinate semialdehyde + Pyruvate <=> 2,4-Dihydroxyhept-2-enedioate (R01647, EC 4.1.2.52). Catalysed by 4-hydroxy-2-oxoheptanedioate aldolase: B2G49_01745.
- Succinate semialdehyde => Succinate. Succinate semialdehyde + NAD+ + H2O <=> Succinate + NADH + H+ (R00713, EC 1.2.1.16). Catalysed by succinate-semialdehyde dehydrogenase / glutarate-semialdehyde dehydrogenase: B2G49_02435, gabD (B2G49_06560), gabD (B2G49_11395), gabD (B2G49_15415), gabD (B2G49_17240).
- Succinate semialdehyde => Succinate. Succinate semialdehyde + NADP+ + H2O <=> Succinate + NADPH + H+ (R00714, EC 1.2.1.16, 1.2.1.79). Catalysed by succinate-semialdehyde dehydrogenase / glutarate-semialdehyde dehydrogenase: B2G49_02435, gabD.
- Dopamine => 3,4-Dihydroxyphenylacetaldehyde. Dopamine + H2O + Oxygen <=> 3,4-Dihydroxyphenylacetaldehyde + Ammonia + Hydrogen peroxide (R04300, EC 1.4.3.4). Catalysed by monoamine oxidase: B2G49_01120.
- 3-Methoxytyramine => 3-Methoxy-4-hydroxyphenylacetaldehyde. 3-Methoxytyramine + H2O + Oxygen <=> 3-Methoxy-4-hydroxyphenylacetaldehyde + Hydrogen peroxide + Ammonia (R04890, EC 1.4.3.4). Catalysed by monoamine oxidase: B2G49_01120.
- L-Noradrenaline => 3,4-Dihydroxymandelaldehyde. L-Noradrenaline + H2O + Oxygen <=> 3,4-Dihydroxymandelaldehyde + Ammonia + Hydrogen peroxide (R02532, EC 1.4.3.4). Catalysed by monoamine oxidase: B2G49_01120.
- L-Normetanephrine => 3-Methoxy-4-hydroxyphenylglycolaldehyde. L-Normetanephrine + H2O + Oxygen <=> 3-Methoxy-4-hydroxyphenylglycolaldehyde + Ammonia + Hydrogen peroxide (R04893, EC 1.4.3.4). Catalysed by monoamine oxidase: B2G49_01120.
- L-Adrenaline => 3,4-Dihydroxymandelaldehyde. L-Adrenaline + H2O + Oxygen <=> 3,4-Dihydroxymandelaldehyde + Methylamine + Hydrogen peroxide (R02919, EC 1.4.3.4). Catalysed by monoamine oxidase: B2G49_01120.
- L-Metanephrine => 3-Methoxy-4-hydroxyphenylglycolaldehyde. L-Metanephrine + H2O + Oxygen <=> 3-Methoxy-4-hydroxyphenylglycolaldehyde + Hydrogen peroxide + Methylamine (R04894, EC 1.4.3.4). Catalysed by monoamine oxidase: B2G49_01120.
- 3,4-Dihydroxyphenylethyleneglycol <=> 3,4-Dihydroxymandelaldehyde. 3,4-Dihydroxyphenylethyleneglycol + NAD+ <=> 3,4-Dihydroxymandelaldehyde + NADH + H+ (R04880, EC 1.1.1.1). Catalysed by alcohol dehydrogenase: B2G49_18730; S-(hydroxymethyl)glutathione dehydrogenase / alcohol dehydrogenase: B2G49_00945, B2G49_12380; alcohol dehydrogenase, propanol-preferring: B2G49_00630.
